One subsystem of gapfilled_cpd00254_c0 (C-CoMP-STC/GEM-mit1002), a genome-scale metabolic model of an organism or community that the file does not name: 9 reactions and 7 genes.
The model file names no subsystems; reactions are grouped by the subsystem or pathway that their identifiers have in BiGG, VMH, KEGG or MetaCyc, so a group may be only a fragment of its pathway.

reaction | equation | compartment | EC | gene rule | PMID
Acetoacetate:CoA ligase (AMP-forming) | ATP + CoA + Acetoacetate => PPi + AMP + H+ + Acetoacetyl-CoA | cytosol | 6.2.1.16 | 2502 or 3251 or 2279 or 2454 or 744 or 2455 or 781 | -
4-Hydroxybutanoate:NAD+ oxidoreductase | NAD + 4-Hydroxybutanoate <=> NADH + H+ + 4-Oxobutanoate | cytosol | 1.1.1.61, 1.2.1.16 | - | -
4-hydroxybutanoate:NADP+ oxidoreductase | NADP + 4-Hydroxybutanoate <=> NADPH + H+ + 4-Oxobutanoate | cytosol | 1.1.1.-, 1.1.1.co, 1.2.1.16 | - | -
butanal:NAD+ oxidoreductase (CoA-acylating) | NAD + CoA + Butanal <=> NADH + H+ + Butyryl-CoA | cytosol | 1.2.1.10, 1.2.1.57, 1.2.1.87 | - | -
Butanoyl-CoA:acetate CoA-transferase | Acetate + Butyryl-CoA <=> Acetyl-CoA + Butyrate | cytosol | 2.8.3.8 | - | -
acetyl-CoA: 4-hydroxybutanoate CoA transferase | Acetyl-CoA + 4-Hydroxybutanoate <=> Acetate + 4-Hydroxybutyryl-CoA | cytosol | 2.8.3.- | - | -
(E)-Glutaconate CoA-transferase | Acetyl-CoA + 2-Hydroxyglutarate <=> Acetate + 2-Hydroxyglutaryl-CoA | cytosol | 2.8.3.12 | - | -
Butanoate:CoA ligase (AMP-forming) | ATP + CoA + Butyrate => PPi + AMP + H+ + Butyryl-CoA | cytosol | 6.2.1.2, 6.2.1.3 | - | -
butanoyl-CoA:phosphate butanoyltransferase | Phosphate + Butyryl-CoA <=> CoA + Butanoylphosphate | cytosol | 2.3.1.19 | - | -

Genes: 2502, 3251, 2279, 2454, 744, 2455, 781

Subsystem: Butanoate metabolism